A KEGG organism pathway
Organism: Sulfurifustis variabilis (Prokaryotes > Bacteria > other Gammaproteobacteria > Sulfurifustis) (part 2 of 7)
Genes are placed on KEGG's reference pathway by orthology. The organism may not use every step.

Reaction sequence 10
Step 1: Cob(II)yrinate a,c diamide <=> Adenosyl cobyrinate a,c diamide. 2 ATP + 2 Cob(II)yrinate a,c diamide + [Reduced NADPH---hemoprotein reductase] <=> 2 Triphosphate + 2 Adenosyl cobyrinate a,c diamide + [Oxidized NADPH---hemoprotein reductase] (R12184, EC 2.5.1.17). Catalysed by cob(I)alamin adenosyltransferase: SVA_1149.
Step 2: Adenosyl cobyrinate a,c diamide <=> Adenosyl cobyrinate hexaamide. Adenosyl cobyrinate a,c diamide + 4 L-Glutamine + 4 ATP + 4 H2O <=> Adenosyl cobyrinate hexaamide + 4 L-Glutamate + 4 Orthophosphate + 4 ADP (R05225, EC 6.3.5.10). Catalysed by adenosylcobyric acid synthase: SVA_1147.
Step 3: Adenosyl cobyrinate hexaamide <=> Adenosyl cobinamide. ATP + Adenosyl cobyrinate hexaamide + (R)-1-Aminopropan-2-ol <=> ADP + Orthophosphate + Adenosyl cobinamide (R07302, EC 6.3.1.10). Catalysed by adenosylcobinamide-phosphate synthase: SVA_1142.
Step 4: Adenosyl cobinamide <=> Adenosyl cobinamide phosphate. Adenosyl cobinamide + ATP <=> Adenosyl cobinamide phosphate + ADP (R05221, EC 2.7.1.156). Catalysed by adenosylcobinamide kinase / adenosylcobinamide-phosphate guanylyltransferase: SVA_1143. Alternatively: Adenosyl cobinamide + GTP <=> Adenosyl cobinamide phosphate + GDP (R06558, EC 2.7.1.156). Catalysed by adenosylcobinamide kinase / adenosylcobinamide-phosphate guanylyltransferase: SVA_1143.
- Alternative to steps 3-4: Adenosyl cobyrinate hexaamide <=> Adenosyl cobinamide phosphate. Adenosyl cobyrinate hexaamide + D-1-Aminopropan-2-ol O-phosphate + ATP <=> Adenosyl cobinamide phosphate + ADP + Orthophosphate (R06529, EC 6.3.1.10). Catalysed by adenosylcobinamide-phosphate synthase: SVA_1142.
Step 5: Adenosyl cobinamide phosphate <=> Adenosine-GDP-cobinamide. Adenosyl cobinamide phosphate + GTP <=> Adenosine-GDP-cobinamide + Diphosphate (R05222, EC 2.7.7.62). Catalysed by adenosylcobinamide kinase / adenosylcobinamide-phosphate guanylyltransferase: SVA_1143.
Step 6: New starting compound: Dimethylbenzimidazole <=> N1-(5-Phospho-alpha-D-ribosyl)-5,6-dimethylbenzimidazole. Nicotinate D-ribonucleotide + Dimethylbenzimidazole <=> Nicotinate + N1-(5-Phospho-alpha-D-ribosyl)-5,6-dimethylbenzimidazole + H+ (R04148, EC 2.4.2.21). Catalysed by nicotinate-nucleotide--dimethylbenzimidazole phosphoribosyltransferase: SVA_1144.
Step 7: N1-(5-Phospho-alpha-D-ribosyl)-5,6-dimethylbenzimidazole <=> alpha-Ribazole. N1-(5-Phospho-alpha-D-ribosyl)-5,6-dimethylbenzimidazole + H2O <=> alpha-Ribazole + Orthophosphate (R04594, EC 3.1.3.73). Catalysed by alpha-ribazole phosphatase: SVA_1040, SVA_1145.
Step 8: Adenosine-GDP-cobinamide + alpha-Ribazole <=> Cobamide coenzyme. Cobamide coenzyme + GMP <=> Adenosine-GDP-cobinamide + alpha-Ribazole (R05223, EC 2.7.8.26). Catalysed by adenosylcobinamide-GDP ribazoletransferase: SVA_1146.

Reaction sequence 11
Step 1: Malonyl-[acyl-carrier protein] <=> Malonyl-[acp] methyl ester. S-Adenosyl-L-methionine + Malonyl-[acyl-carrier protein] <=> S-Adenosyl-L-homocysteine + Malonyl-[acp] methyl ester (R09543, EC 2.1.1.197). Catalysed by malonyl-CoA O-methyltransferase: SVA_0452.
Step 2: Malonyl-[acp] methyl ester <=> 3-Ketoglutaryl-[acp] methyl ester. Malonyl-[acp] methyl ester + Malonyl-[acyl-carrier protein] <=> 3-Ketoglutaryl-[acp] methyl ester + CO2 + Acyl-carrier protein (R10115, EC 2.3.1.179). Catalysed by 3-oxoacyl-[acyl-carrier-protein] synthase II: SVA_1876.
Step 3: 3-Ketoglutaryl-[acp] methyl ester <=> 3-Hydroxyglutaryl-[acp] methyl ester. 3-Ketoglutaryl-[acp] methyl ester + NADPH + H+ <=> 3-Hydroxyglutaryl-[acp] methyl ester + NADP+ (R10116, EC 1.1.1.100). Catalysed by 3-oxoacyl-[acyl-carrier protein] reductase: SVA_1878.
Step 4: 3-Hydroxyglutaryl-[acp] methyl ester <=> Enoylglutaryl-[acp] methyl ester. 3-Hydroxyglutaryl-[acp] methyl ester <=> Enoylglutaryl-[acp] methyl ester + H2O (R10117, EC 4.2.1.59). Catalysed by 3-hydroxyacyl-[acyl-carrier-protein] dehydratase: SVA_1627.
Step 5: Enoylglutaryl-[acp] methyl ester <=> Glutaryl-[acp] methyl ester. Enoylglutaryl-[acp] methyl ester + NADPH + H+ <=> Glutaryl-[acp] methyl ester + NADP+ (R10118, EC 1.3.1.10). Catalysed by enoyl-[acyl-carrier protein] reductase I: SVA_1312.
Step 6: Glutaryl-[acp] methyl ester <=> 3-Ketopimeloyl-[acp] methyl ester. Glutaryl-[acp] methyl ester + Malonyl-[acyl-carrier protein] <=> 3-Ketopimeloyl-[acp] methyl ester + CO2 + Acyl-carrier protein (R10119, EC 2.3.1.179). Catalysed by 3-oxoacyl-[acyl-carrier-protein] synthase II: SVA_1876.
Step 7: 3-Ketopimeloyl-[acp] methyl ester <=> 3-Hydroxypimeloyl-[acp] methyl ester. 3-Ketopimeloyl-[acp] methyl ester + NADPH + H+ <=> 3-Hydroxypimeloyl-[acp] methyl ester + NADP+ (R10120, EC 1.1.1.100). Catalysed by 3-oxoacyl-[acyl-carrier protein] reductase: SVA_1878.
Step 8: 3-Hydroxypimeloyl-[acp] methyl ester <=> Enoylpimeloyl-[acp] methyl ester. 3-Hydroxypimeloyl-[acp] methyl ester <=> Enoylpimeloyl-[acp] methyl ester + H2O (R10121, EC 4.2.1.59). Catalysed by 3-hydroxyacyl-[acyl-carrier-protein] dehydratase: SVA_1627.
Step 9: Enoylpimeloyl-[acp] methyl ester <=> Pimeloyl-[acyl-carrier protein] methyl ester. Enoylpimeloyl-[acp] methyl ester + NADPH + H+ <=> Pimeloyl-[acyl-carrier protein] methyl ester + NADP+ (R10122, EC 1.3.1.10). Catalysed by enoyl-[acyl-carrier protein] reductase I: SVA_1312.
Step 10: Pimeloyl-[acyl-carrier protein] methyl ester <=> Pimeloyl-[acyl-carrier protein]. Pimeloyl-[acyl-carrier protein] methyl ester + H2O <=> Pimeloyl-[acyl-carrier protein] + Methanol (R09725, EC 3.1.1.85). Catalysed by pimeloyl-[acyl-carrier protein] methyl ester esterase: SVA_0451.

Reaction sequence 12
Step 1: L-Glutamyl-tRNA(Glu) <=> (S)-4-Amino-5-oxopentanoate. Reaction R04109 (SVA_0570), as in step 2 of reaction sequence 6.
Step 2: (S)-4-Amino-5-oxopentanoate <=> 5-Aminolevulinate. Reaction R02272 (SVA_3867), as in step 3 of reaction sequence 6.
Step 3: 5-Aminolevulinate <=> Porphobilinogen. Reaction R00036 (SVA_0379), as in step 4 of reaction sequence 6.
Step 4: Porphobilinogen <=> Hydroxymethylbilane. Reaction R00084 (SVA_0502), as in step 5 of reaction sequence 6.
Step 5: Hydroxymethylbilane <=> Uroporphyrinogen III. Reaction R03165 (SVA_0501), as in step 6 of reaction sequence 6.
Step 6: Uroporphyrinogen III <=> Precorrin 2. 2 S-Adenosyl-L-methionine + Uroporphyrinogen III <=> 2 S-Adenosyl-L-homocysteine + Precorrin 2 (R03194, EC 2.1.1.107). Catalysed by uroporphyrin-III C-methyltransferase / precorrin-2 dehydrogenase / sirohydrochlorin ferrochelatase: SVA_1970; uroporphyrin-III C-methyltransferase: SVA_0500.
Step 7: Precorrin 2 <=> Sirohydrochlorin. Precorrin 2 + NAD+ <=> Sirohydrochlorin + NADH + H+ (R03947, EC 1.3.1.76). Catalysed by uroporphyrin-III C-methyltransferase / precorrin-2 dehydrogenase / sirohydrochlorin ferrochelatase: SVA_1970.
Step 8: Sirohydrochlorin <=> Siroheme. Siroheme + 2 H+ <=> Fe2+ + Sirohydrochlorin (R02864, EC 4.99.1.4). Catalysed by uroporphyrin-III C-methyltransferase / precorrin-2 dehydrogenase / sirohydrochlorin ferrochelatase: SVA_1970.

Reaction sequence 13
Step 1: Phosphoenolpyruvate + D-Erythrose 4-phosphate <=> 2-Dehydro-3-deoxy-D-arabino-heptonate 7-phosphate. Phosphoenolpyruvate + D-Erythrose 4-phosphate + H2O <=> 2-Dehydro-3-deoxy-D-arabino-heptonate 7-phosphate + Orthophosphate (R01826, EC 2.5.1.54). Catalysed by 3-deoxy-7-phosphoheptulonate synthase: SVA_1081; 3-deoxy-7-phosphoheptulonate synthase: SVA_2363.
Step 2: 2-Dehydro-3-deoxy-D-arabino-heptonate 7-phosphate <=> 3-Dehydroquinate. 2-Dehydro-3-deoxy-D-arabino-heptonate 7-phosphate <=> 3-Dehydroquinate + Orthophosphate (R03083, EC 4.2.3.4). Catalysed by 3-dehydroquinate synthase: SVA_0055, SVA_3731.
Step 3: 3-Dehydroquinate <=> 3-Dehydroshikimate. 3-Dehydroquinate <=> 3-Dehydroshikimate + H2O (R03084, EC 4.2.1.10). Catalysed by 3-dehydroquinate dehydratase II: SVA_3825.
Step 4: 3-Dehydroshikimate <=> Shikimate. Shikimate + NADP+ <=> 3-Dehydroshikimate + NADPH + H+ (R02413, EC 1.1.1.25). Catalysed by shikimate dehydrogenase: SVA_0126.
Step 5: Shikimate <=> Shikimate 3-phosphate. ATP + Shikimate <=> ADP + Shikimate 3-phosphate (R02412, EC 2.7.1.71). Catalysed by shikimate kinase: SVA_0054.
Step 6: Shikimate 3-phosphate <=> 5-O-(1-Carboxyvinyl)-3-phosphoshikimate. Phosphoenolpyruvate + Shikimate 3-phosphate <=> Orthophosphate + 5-O-(1-Carboxyvinyl)-3-phosphoshikimate (R03460, EC 2.5.1.19). Catalysed by 3-phosphoshikimate 1-carboxyvinyltransferase: SVA_2071.
Step 7: 5-O-(1-Carboxyvinyl)-3-phosphoshikimate <=> Chorismate. 5-O-(1-Carboxyvinyl)-3-phosphoshikimate <=> Chorismate + Orthophosphate (R01714, EC 4.2.3.5). Catalysed by chorismate synthase: SVA_1284.

Reaction sequence 14
Step 1: D-Fructose 6-phosphate <=> D-Glucosamine 6-phosphate. L-Glutamine + D-Fructose 6-phosphate <=> L-Glutamate + D-Glucosamine 6-phosphate (R00768, EC 2.6.1.16). Catalysed by glutamine---fructose-6-phosphate transaminase (isomerizing): SVA_3888.
Step 2: D-Glucosamine 6-phosphate <=> alpha-D-Glucosamine 1-phosphate. alpha-D-Glucosamine 1-phosphate <=> D-Glucosamine 6-phosphate (R02060, EC 5.4.2.10). Catalysed by phosphoglucosamine mutase: SVA_2422.
Step 3: alpha-D-Glucosamine 1-phosphate <=> N-Acetyl-alpha-D-glucosamine 1-phosphate. Acetyl-CoA + alpha-D-Glucosamine 1-phosphate <=> CoA + N-Acetyl-alpha-D-glucosamine 1-phosphate (R05332, EC 2.3.1.157). Catalysed by bifunctional UDP-N-acetylglucosamine pyrophosphorylase / glucosamine-1-phosphate N-acetyltransferase: SVA_3889.
Step 4: N-Acetyl-alpha-D-glucosamine 1-phosphate <=> UDP-N-acetyl-alpha-D-glucosamine. UTP + N-Acetyl-alpha-D-glucosamine 1-phosphate <=> Diphosphate + UDP-N-acetyl-alpha-D-glucosamine (R00416, EC 2.7.7.23). Catalysed by bifunctional UDP-N-acetylglucosamine pyrophosphorylase / glucosamine-1-phosphate N-acetyltransferase: SVA_3889.
Step 5: UDP-N-acetyl-alpha-D-glucosamine <=> UDP-N-acetyl-3-(1-carboxyvinyl)-D-glucosamine. Phosphoenolpyruvate + UDP-N-acetyl-alpha-D-glucosamine <=> UDP-N-acetyl-3-(1-carboxyvinyl)-D-glucosamine + Orthophosphate (R00660, EC 2.5.1.7). Catalysed by UDP-N-acetylglucosamine 1-carboxyvinyltransferase: SVA_0659.
Step 6: UDP-N-acetyl-3-(1-carboxyvinyl)-D-glucosamine <=> UDP-N-acetylmuramate. UDP-N-acetylmuramate + NAD+ <=> UDP-N-acetyl-3-(1-carboxyvinyl)-D-glucosamine + NADH + H+ (R03191, EC 1.3.1.98). Catalysed by UDP-N-acetylmuramate dehydrogenase: SVA_0697. Alternatively: UDP-N-acetylmuramate + NADP+ <=> UDP-N-acetyl-3-(1-carboxyvinyl)-D-glucosamine + NADPH + H+ (R03192, EC 1.3.1.98). Catalysed by UDP-N-acetylmuramate dehydrogenase: SVA_0697.

Reaction sequence 15
Step 1: Chorismate <=> Anthranilate. Chorismate + Ammonia <=> Anthranilate + Pyruvate + H2O (R00985, EC 4.1.3.27). Catalysed by anthranilate synthase component I: SVA_3424; anthranilate synthase component II: SVA_3423. Alternatively: Chorismate + L-Glutamine <=> Anthranilate + Pyruvate + L-Glutamate (R00986, EC 4.1.3.27). Catalysed by anthranilate synthase component I: SVA_3424; anthranilate synthase component II: SVA_3423.
Step 2: Anthranilate <=> N-(5-Phospho-D-ribosyl)anthranilate. N-(5-Phospho-D-ribosyl)anthranilate + Diphosphate <=> Anthranilate + 5-Phospho-alpha-D-ribose 1-diphosphate (R01073, EC 2.4.2.18). Catalysed by anthranilate phosphoribosyltransferase: SVA_3422.
Step 3: N-(5-Phospho-D-ribosyl)anthranilate <=> 1-(2-Carboxyphenylamino)-1-deoxy-D-ribulose 5-phosphate (R03509, EC 5.3.1.24). Catalysed by phosphoribosylanthranilate isomerase: SVA_0718.
Step 4: 1-(2-Carboxyphenylamino)-1-deoxy-D-ribulose 5-phosphate <=> Indoleglycerol phosphate. 1-(2-Carboxyphenylamino)-1-deoxy-D-ribulose 5-phosphate <=> Indoleglycerol phosphate + CO2 + H2O (R03508, EC 4.1.1.48). Catalysed by indole-3-glycerol phosphate synthase: SVA_3421.
Step 5: Indoleglycerol phosphate <=> L-Tryptophan. L-Serine + Indoleglycerol phosphate <=> L-Tryptophan + D-Glyceraldehyde 3-phosphate + H2O (R02722, EC 4.2.1.20). Catalysed by tryptophan synthase alpha chain: SVA_0720; tryptophan synthase beta chain: SVA_0719; tryptophan synthase beta chain: SVA_0283.

Reaction sequence 16
Step 1: Acetyl-CoA + Oxaloacetate <=> Citrate. Reaction R00351 (SVA_2367, SVA_1373), as in step 1 of reaction sequence 4.
Step 2: Citrate <=> cis-Aconitate. Reaction R01325 (SVA_2546, SVA_3378), as in step 2 of reaction sequence 4.
Step 3: cis-Aconitate <=> Isocitrate. Reaction R01900 (SVA_2546, SVA_3378), as in step 2 of reaction sequence 4.
Step 4: Isocitrate <=> Glyoxylate. Isocitrate <=> Succinate + Glyoxylate (R00479, EC 4.1.3.1). Catalysed by isocitrate/methylisocitrate lyase: SVA_2256.
Step 5: Acetyl-CoA + Glyoxylate <=> (S)-Malate. (S)-Malate + CoA <=> Acetyl-CoA + H2O + Glyoxylate (R00472, EC 2.3.3.9). Catalysed by malate synthase: SVA_3394.
Step 6: (S)-Malate <=> Oxaloacetate. Reaction R00342 (SVA_3852), as in step 10 of reaction sequence 4.

Reaction sequence 17
Step 1: L-Aspartate <=> Iminoaspartate. L-Aspartate + Oxygen <=> Iminoaspartate + Hydrogen peroxide (R00481, EC 1.4.3.16). Catalysed by L-aspartate oxidase: SVA_1661.
Step 2: Iminoaspartate <=> Quinolinate. Quinolinate + 2 H2O + Orthophosphate <=> Iminoaspartate + Glycerone phosphate (R04292, EC 2.5.1.72). Catalysed by quinolinate synthase: SVA_0812.
Step 3: Quinolinate <=> Nicotinate D-ribonucleotide. Nicotinate D-ribonucleotide + Diphosphate + CO2 <=> Quinolinate + 5-Phospho-alpha-D-ribose 1-diphosphate (R03348, EC 2.4.2.19). Catalysed by nicotinate-nucleotide pyrophosphorylase (carboxylating): SVA_2228.
Step 4: Nicotinate D-ribonucleotide <=> Deamino-NAD+. ATP + Nicotinate D-ribonucleotide <=> Diphosphate + Deamino-NAD+ (R03005, EC 2.7.7.18). Catalysed by nicotinate-nucleotide adenylyltransferase: SVA_0603.
Step 5: Deamino-NAD+ <=> NAD+. ATP + Deamino-NAD+ + Ammonia <=> AMP + Diphosphate + NAD+ (R00189, EC 6.3.1.5). Catalysed by NAD+ synthase: SVA_1339. Alternatively: ATP + Deamino-NAD+ + L-Glutamine + H2O <=> AMP + Diphosphate + NAD+ + L-Glutamate (R00257, EC 6.3.5.1). Catalysed by NAD+ synthase (glutamine-hydrolysing): SVA_2238.

Reaction sequence 18
Step 1: D-Glucose 1-phosphate <=> ADP-glucose. ATP + D-Glucose 1-phosphate <=> Diphosphate + ADP-glucose (R00948, EC 2.7.7.27). Catalysed by glucose-1-phosphate adenylyltransferase: SVA_2118.
Step 2: ADP-glucose <=> Amylose. ADP-glucose + Amylose <=> ADP + Amylose (R02421, EC 2.4.1.21). Catalysed by starch synthase: SVA_2119.
Step 3: Amylose <=> Starch (R02110, EC 2.4.1.18). Catalysed by 1,4-alpha-glucan branching enzyme: SVA_1494; 1,4-alpha-glucan branching enzyme: SVA_2121.
Step 4: Starch <=> Maltodextrin. Starch + n H2O <=> (n+1) Maltodextrin (R11261, EC 3.2.1.68). Catalysed by isoamylase: SVA_1499, SVA_3215.
Step 5: Maltodextrin <=> 1-alpha-D-[(1->4)-alpha-D-Glucosyl](n-1)-alpha-D-glucopyranoside (R01824, EC 5.4.99.15). Catalysed by (1->4)-alpha-D-glucan 1-alpha-D-glucosylmutase: SVA_1501.
Step 6: 1-alpha-D-[(1->4)-alpha-D-Glucosyl](n-1)-alpha-D-glucopyranoside <=> alpha,alpha-Trehalose. 1-alpha-D-[(1->4)-alpha-D-Glucosyl](n-1)-alpha-D-glucopyranoside + H2O <=> alpha,alpha-Trehalose + Maltodextrin (R11256, EC 3.2.1.141). Catalysed by maltooligosyltrehalose trehalohydrolase: SVA_1500, SVA_1737.

Reaction sequence 19 (genes listed for only part of it)
Step 1: Oxaloacetate + Propanoyl-CoA <=> 2-Methylcitrate. 2-Methylcitrate + CoA <=> Propanoyl-CoA + Oxaloacetate + H2O (R00931, EC 2.3.3.5). Catalysed by 2-methylcitrate synthase: SVA_1373.
Step 2: 2-Methylcitrate <=> 2-Methyl-trans-aconitate. Reaction R11263. No gene is listed for this step.
Step 3: 2-Methyl-trans-aconitate <=> (Z)-But-2-ene-1,2,3-tricarboxylate. Reaction R11264. No gene is listed for this step.
- Alternative to steps 2-3: 2-Methylcitrate <=> (Z)-But-2-ene-1,2,3-tricarboxylate. 2-Methylcitrate <=> (Z)-But-2-ene-1,2,3-tricarboxylate + H2O (R04424, EC 4.2.1.79). Catalysed by 2-methylcitrate dehydratase: SVA_1372.
Step 4: (Z)-But-2-ene-1,2,3-tricarboxylate <=> (2S,3R)-3-Hydroxybutane-1,2,3-tricarboxylate. Reaction R04425. No gene is listed for this step.
Step 5: (2S,3R)-3-Hydroxybutane-1,2,3-tricarboxylate <=> Succinate. (2S,3R)-3-Hydroxybutane-1,2,3-tricarboxylate <=> Pyruvate + Succinate (R00409, EC 4.1.3.30). Catalysed by isocitrate/methylisocitrate lyase: SVA_2256; methylisocitrate lyase: SVA_1374.
Step 6: Succinate <=> Fumarate. Reaction R02164 (SVA_1657, SVA_1658, SVA_1655, SVA_1656, SVA_1859, SVA_1850, SVA_1851, SVA_1852), as in step 8 of reaction sequence 4.
Step 7: Fumarate <=> (S)-Malate. Reaction R01082 (SVA_1857, SVA_2493), as in step 9 of reaction sequence 4.
Step 8: (S)-Malate <=> Oxaloacetate. Reaction R00342 (SVA_3852), as in step 10 of reaction sequence 4.

Reaction sequence 20
Step 1: L-Glutamate <=> N-Acetyl-L-glutamate. Acetyl-CoA + L-Glutamate <=> CoA + N-Acetyl-L-glutamate (R00259, EC 2.3.1.1). Catalysed by amino-acid N-acetyltransferase: SVA_2440; glutamate N-acetyltransferase / amino-acid N-acetyltransferase: SVA_0705.
Step 2: N-Acetyl-L-glutamate <=> N-Acetyl-L-glutamate 5-phosphate. ATP + N-Acetyl-L-glutamate <=> ADP + N-Acetyl-L-glutamate 5-phosphate (R02649, EC 2.7.2.8). Catalysed by acetylglutamate kinase: SVA_0563.
Step 3: N-Acetyl-L-glutamate 5-phosphate <=> N-Acetyl-L-glutamate 5-semialdehyde. N-Acetyl-L-glutamate 5-semialdehyde + Orthophosphate + NADP+ <=> N-Acetyl-L-glutamate 5-phosphate + NADPH + H+ (R03443, EC 1.2.1.38). Catalysed by N-acetyl-gamma-glutamyl-phosphate reductase: SVA_3412.
Step 4: N-Acetyl-L-glutamate 5-semialdehyde <=> N-Acetylornithine. N-Acetylornithine + 2-Oxoglutarate <=> N-Acetyl-L-glutamate 5-semialdehyde + L-Glutamate (R02283, EC 2.6.1.11). Catalysed by acetylornithine/N-succinyldiaminopimelate aminotransferase: SVA_2893.
Step 5: N-Acetylornithine <=> L-Ornithine. N-Acetylornithine + L-Glutamate <=> L-Ornithine + N-Acetyl-L-glutamate (R02282, EC 2.3.1.35). Catalysed by glutamate N-acetyltransferase / amino-acid N-acetyltransferase: SVA_0705.

Reaction sequence 21
Step 1: IMP <=> Xanthosine 5'-phosphate. IMP + NAD+ + H2O <=> Xanthosine 5'-phosphate + NADH + H+ (R01130, EC 1.1.1.205). Catalysed by IMP dehydrogenase: SVA_1593.
Step 2: Xanthosine 5'-phosphate <=> GMP. ATP + Xanthosine 5'-phosphate + Ammonia <=> AMP + Diphosphate + GMP (R01230, EC 6.3.5.2). Catalysed by GMP synthase (glutamine-hydrolysing): SVA_1594. Alternatively: ATP + Xanthosine 5'-phosphate + L-Glutamine + H2O <=> AMP + Diphosphate + GMP + L-Glutamate (R01231, EC 6.3.5.2). Catalysed by GMP synthase (glutamine-hydrolysing): SVA_1594.
Step 3: GMP <=> GDP. ATP + GMP <=> ADP + GDP (R00332, EC 2.7.4.8). Catalysed by guanylate kinase: SVA_0093.
Step 4: GDP <=> GTP. ATP + GDP <=> ADP + GTP (R00330, EC 2.7.4.6). Catalysed by nucleoside-diphosphate kinase: SVA_1581.

Reaction sequence 22
Step 1: UMP <=> UDP. ATP + UMP <=> ADP + UDP (R00158, EC 2.7.4.22). Catalysed by uridylate kinase: SVA_1618.
Step 2: UDP <=> UTP. ATP + UDP <=> ADP + UTP (R00156, EC 2.7.4.6). Catalysed by nucleoside-diphosphate kinase: SVA_1581.
Step 3: UTP <=> CTP. ATP + UTP + Ammonia <=> ADP + Orthophosphate + CTP (R00571, EC 6.3.4.2). Catalysed by CTP synthase: SVA_1646. Alternatively: ATP + UTP + L-Glutamine + H2O <=> ADP + Orthophosphate + CTP + L-Glutamate (R00573, EC 6.3.4.2). Catalysed by CTP synthase: SVA_1646.
Step 4: CTP <=> CDP. ATP + CDP <=> ADP + CTP (R00570, EC 2.7.4.6). Catalysed by nucleoside-diphosphate kinase: SVA_1581.

Reaction sequence 23
Step 1: Pantothenate <=> D-4'-Phosphopantothenate. ATP + Pantothenate <=> ADP + D-4'-Phosphopantothenate (R03018, EC 2.7.1.33). Catalysed by type III pantothenate kinase: SVA_3381.
Step 2: D-4'-Phosphopantothenate <=> (R)-4'-Phosphopantothenoyl-L-cysteine. CTP + D-4'-Phosphopantothenate + L-Cysteine <=> CMP + Diphosphate + (R)-4'-Phosphopantothenoyl-L-cysteine (R04231, EC 6.3.2.5). Catalysed by phosphopantothenoylcysteine decarboxylase / phosphopantothenate---cysteine ligase: SVA_2512.
Step 3: (R)-4'-Phosphopantothenoyl-L-cysteine <=> Pantetheine 4'-phosphate. (R)-4'-Phosphopantothenoyl-L-cysteine <=> Pantetheine 4'-phosphate + CO2 (R03269, EC 4.1.1.36). Catalysed by phosphopantothenoylcysteine decarboxylase / phosphopantothenate---cysteine ligase: SVA_2512.
Step 4: Pantetheine 4'-phosphate <=> Dephospho-CoA. ATP + Pantetheine 4'-phosphate <=> Diphosphate + Dephospho-CoA (R03035, EC 2.7.7.3). Catalysed by pantetheine-phosphate adenylyltransferase: SVA_0487.
Step 5: Dephospho-CoA <=> CoA. ATP + Dephospho-CoA <=> ADP + CoA (R00130, EC 2.7.1.24). Catalysed by dephospho-CoA kinase: SVA_0707.

Reaction sequence 24
Step 1: Pimeloyl-[acyl-carrier protein] <=> 8-Amino-7-oxononanoate. Pimeloyl-[acyl-carrier protein] + L-Alanine <=> 8-Amino-7-oxononanoate + Acyl-carrier protein + CO2 (R10124, EC 2.3.1.47). Catalysed by 8-amino-7-oxononanoate synthase: SVA_0450.
Step 2: New starting compound: Pimeloyl-CoA <=> 8-Amino-7-oxononanoate. Pimeloyl-CoA + L-Alanine <=> 8-Amino-7-oxononanoate + CoA + CO2 (R03210, EC 2.3.1.47). Catalysed by 8-amino-7-oxononanoate synthase: SVA_0450.
Step 3: 8-Amino-7-oxononanoate <=> 7,8-Diaminononanoate. S-Adenosyl-L-methionine + 8-Amino-7-oxononanoate <=> S-Adenosyl-4-methylthio-2-oxobutanoate + 7,8-Diaminononanoate (R03231, EC 2.6.1.62). Catalysed by adenosylmethionine---8-amino-7-oxononanoate aminotransferase: SVA_3489.
Step 4: 7,8-Diaminononanoate <=> Dethiobiotin. ATP + 7,8-Diaminononanoate + CO2 <=> ADP + Orthophosphate + Dethiobiotin (R03182, EC 6.3.3.3). Catalysed by dethiobiotin synthetase: SVA_0453.
Step 5: Dethiobiotin <=> Biotin. Dethiobiotin + Sulfur donor + 2 S-Adenosyl-L-methionine + 2 e- + 2 H+ <=> Biotin + 2 L-Methionine + 2 5'-Deoxyadenosine (R01078, EC 2.8.1.6). Catalysed by biotin synthase: SVA_0372.

Reaction sequence 25
Step 1: GTP <=> (8S)-3',8-Cyclo-7,8-dihydroguanosine 5'-triphosphate. GTP + S-Adenosyl-L-methionine + Reduced acceptor <=> (8S)-3',8-Cyclo-7,8-dihydroguanosine 5'-triphosphate + 5'-Deoxyadenosine + L-Methionine + Acceptor (R09394, EC 4.1.99.22). Catalysed by GTP 3',8-cyclase: SVA_2340.
Step 2: (8S)-3',8-Cyclo-7,8-dihydroguanosine 5'-triphosphate <=> Precursor Z. (8S)-3',8-Cyclo-7,8-dihydroguanosine 5'-triphosphate + H2O <=> Precursor Z + Diphosphate (R11372, EC 4.6.1.17). Catalysed by cyclic pyranopterin monophosphate synthase: SVA_0221.
Step 3: Precursor Z <=> Molybdopterin. Precursor Z + 2 Thiocarboxy-[sulfur-carrier protein] <=> Molybdopterin + 2 Sulfur-carrier protein (R09395, EC 2.8.1.12). Catalysed by molybdopterin synthase catalytic subunit: SVA_2327.
Step 4: Molybdopterin <=> Adenylated molybdopterin. ATP + Molybdopterin <=> Diphosphate + Adenylated molybdopterin (R09726, EC 2.7.7.75). Catalysed by molybdopterin adenylyltransferase: SVA_2355.
Step 5: Adenylated molybdopterin <=> Molybdoenzyme molybdenum cofactor. Adenylated molybdopterin + Molybdate <=> Molybdoenzyme molybdenum cofactor + AMP + H2O (R09735, EC 2.10.1.1). Catalysed by molybdopterin molybdotransferase: SVA_0224, SVA_2354.

Reaction sequence 26
Step 1: IMP <=> N6-(1,2-Dicarboxyethyl)-AMP. GTP + IMP + L-Aspartate <=> GDP + Orthophosphate + N6-(1,2-Dicarboxyethyl)-AMP (R01135, EC 6.3.4.4). Catalysed by adenylosuccinate synthase: SVA_1922.
Step 2: N6-(1,2-Dicarboxyethyl)-AMP <=> AMP. N6-(1,2-Dicarboxyethyl)-AMP <=> Fumarate + AMP (R01083, EC 4.3.2.2). Catalysed by adenylosuccinate lyase: SVA_2259.
Step 3: AMP <=> ADP. ATP + AMP <=> 2 ADP (R00127, EC 2.7.4.3). Catalysed by adenylate kinase: SVA_0378, SVA_0975.
Step 4: ADP <=> ATP. ATP + NDP <=> ADP + Nucleoside triphosphate (R00331, EC 2.7.4.6). Catalysed by nucleoside-diphosphate kinase: SVA_1581.

Reaction sequence 27
Step 1: D-Ribulose 5-phosphate <=> D-Arabinose 5-phosphate. D-Arabinose 5-phosphate <=> D-Ribulose 5-phosphate (R01530, EC 5.3.1.13). Catalysed by arabinose-5-phosphate isomerase: SVA_0628.
Step 2: D-Arabinose 5-phosphate <=> 3-Deoxy-D-manno-octulosonate 8-phosphate. 3-Deoxy-D-manno-octulosonate 8-phosphate + Orthophosphate <=> Phosphoenolpyruvate + D-Arabinose 5-phosphate + H2O (R03254, EC 2.5.1.55). Catalysed by 2-dehydro-3-deoxyphosphooctonate aldolase (KDO 8-P synthase): SVA_1647.
Step 3: 3-Deoxy-D-manno-octulosonate 8-phosphate <=> 3-Deoxy-D-manno-octulosonate. 3-Deoxy-D-manno-octulosonate 8-phosphate + H2O <=> 3-Deoxy-D-manno-octulosonate + Orthophosphate (R03350, EC 3.1.3.45). Catalysed by 3-deoxy-D-manno-octulosonate 8-phosphate phosphatase (KDO 8-P phosphatase): SVA_0627.
Step 4: 3-Deoxy-D-manno-octulosonate <=> CMP-3-deoxy-D-manno-octulosonate. CTP + 3-Deoxy-D-manno-octulosonate <=> Diphosphate + CMP-3-deoxy-D-manno-octulosonate (R03351, EC 2.7.7.38). Catalysed by 3-deoxy-manno-octulosonate cytidylyltransferase (CMP-KDO synthetase): SVA_1893.

Reaction sequence 28
Step 1: Glycine + Lipoylprotein <=> [Protein]-S8-aminomethyldihydrolipoyllysine + CO2 (R03425, EC 1.4.4.2). Catalysed by glycine cleavage system P protein (glycine dehydrogenase) subunit 1: SVA_0141; glycine cleavage system P protein (glycine dehydrogenase) subunit 2: SVA_0144.
Step 2: [Protein]-S8-aminomethyldihydrolipoyllysine + Tetrahydrofolate <=> Dihydrolipoylprotein + 5,10-Methylenetetrahydrofolate + Ammonia (R04125, EC 2.1.2.10). Catalysed by glycine cleavage system T protein (aminomethyltransferase): SVA_0139.
Step 3: Dihydrolipoylprotein <=> Lipoylprotein. Dihydrolipoylprotein + NAD+ <=> Lipoylprotein + NADH + H+ (R03815, EC 1.8.1.4). Catalysed by dihydrolipoyl dehydrogenase: SVA_0034, SVA_2879.
Step 4: From the substrate of step 2: Glycine + Tetrahydrofolate <=> Ammonia + 5,10-Methylenetetrahydrofolate. Glycine + Tetrahydrofolate + NAD+ <=> 5,10-Methylenetetrahydrofolate + Ammonia + CO2 + NADH + H+ (R01221, EC 1.4.1.27). Catalysed by glycine cleavage system P protein (glycine dehydrogenase) subunit 1: SVA_0141; glycine cleavage system P protein (glycine dehydrogenase) subunit 2: SVA_0144; dihydrolipoyl dehydrogenase: SVA_0034, SVA_2879; glycine cleavage system T protein (aminomethyltransferase): SVA_0139; glycine cleavage system H protein: SVA_0140, SVA_2995.

Reaction sequence 29
Step 1: 3-Methyl-2-oxobutanoic acid + Acetyl-CoA <=> alpha-Isopropylmalate. alpha-Isopropylmalate + CoA <=> Acetyl-CoA + 3-Methyl-2-oxobutanoic acid + H2O (R01213, EC 2.3.3.13). Catalysed by 2-isopropylmalate synthase: SVA_0738.
Step 2: alpha-Isopropylmalate => (2R,3S)-3-Isopropylmalate. alpha-Isopropylmalate <=> 2-Isopropylmaleate + H2O (R03968, EC 4.2.1.33). Catalysed by 3-isopropylmalate/(R)-2-methylmalate dehydratase large subunit: SVA_1287; 3-isopropylmalate/(R)-2-methylmalate dehydratase small subunit: SVA_1288. Then: (2R,3S)-3-Isopropylmalate <=> 2-Isopropylmaleate + H2O (R04001, EC 4.2.1.33). Catalysed by 3-isopropylmalate/(R)-2-methylmalate dehydratase large subunit: SVA_1287; 3-isopropylmalate/(R)-2-methylmalate dehydratase small subunit: SVA_1288.
Step 3: (2R,3S)-3-Isopropylmalate <=> 4-Methyl-2-oxopentanoate. (2R,3S)-3-Isopropylmalate + NAD+ <=> (2S)-2-Isopropyl-3-oxosuccinate + NADH + H+ (R04426, EC 1.1.1.85). Catalysed by 3-isopropylmalate dehydrogenase: SVA_1289. Then: 4-Methyl-2-oxopentanoate + CO2 <=> (2S)-2-Isopropyl-3-oxosuccinate (R01652). Non-enzymatic.

Reaction sequence 30 (genes listed for only part of it)
Step 1: Acetyl-CoA <=> Malonyl-CoA. ATP + Acetyl-CoA + HCO3- <=> ADP + Orthophosphate + Malonyl-CoA (R00742, EC 6.4.1.2). Catalysed by acetyl-CoA carboxylase, biotin carboxylase subunit: SVA_3827; acetyl-CoA carboxylase carboxyl transferase subunit alpha: SVA_1644; acetyl-CoA carboxylase carboxyl transferase subunit beta: SVA_0721; acetyl-CoA carboxylase biotin carboxyl carrier protein: SVA_3826.
Step 2: Malonyl-CoA <=> Malonyl-[acyl-carrier protein]. Malonyl-CoA + Acyl-carrier protein <=> CoA + Malonyl-[acyl-carrier protein] (R01626, EC 2.3.1.39). Catalysed by [acyl-carrier-protein] S-malonyltransferase: SVA_1879.
Step 3: From the substrate of step 1: Acetyl-CoA <=> Acetyl-[acyl-carrier protein]. Reaction R01624. No gene is listed for this step.
Step 4: Acetyl-[acyl-carrier protein] + Malonyl-[acyl-carrier protein] <=> Acetoacetyl-[acp]. Reaction R04355 (SVA_1876), as in step 1 of reaction sequence 1.
- Alternative to steps 3-4: Acetyl-CoA + Malonyl-[acyl-carrier protein] <=> Acetoacetyl-[acp]. Acetyl-CoA + Malonyl-[acyl-carrier protein] <=> Acetoacetyl-[acp] + CoA + CO2 (R10707, EC 2.3.1.180). Catalysed by 3-oxoacyl-[acyl-carrier-protein] synthase III: SVA_1880.

Reaction sequence 31 (genes listed for only part of it)
Step 1: Pyruvate + Thiamin diphosphate => 2-(alpha-Hydroxyethyl)thiamine diphosphate. Pyruvate + Thiamin diphosphate <=> 2-(alpha-Hydroxyethyl)thiamine diphosphate + CO2 (R00014, EC 1.2.4.1, 2.2.1.6). Catalysed by pyruvate dehydrogenase E1 component subunit alpha: SVA_2881; pyruvate dehydrogenase E1 component subunit beta: SVA_2880; acetolactate synthase I/II/III large subunit: SVA_0733, SVA_2689; acetolactate synthase I/III small subunit: SVA_0734.
Step 2: 2-(alpha-Hydroxyethyl)thiamine diphosphate + Enzyme N6-(lipoyl)lysine <=> [Dihydrolipoyllysine-residue acetyltransferase] S-acetyldihydrolipoyllysine + Thiamin diphosphate (R03270, EC 1.2.4.1). Catalysed by pyruvate dehydrogenase E1 component subunit alpha: SVA_2881; pyruvate dehydrogenase E1 component subunit beta: SVA_2880.
Step 3: [Dihydrolipoyllysine-residue acetyltransferase] S-acetyldihydrolipoyllysine => Acetyl-CoA + Enzyme N6-(dihydrolipoyl)lysine. Reaction R02569. No gene is listed for this step.
- Alternative to steps 1-3: Pyruvate <=> Acetyl-CoA. Pyruvate + CoA + NAD+ <=> Acetyl-CoA + CO2 + NADH + H+ (R00209, EC 1.2.1.104). Catalysed by pyruvate dehydrogenase E1 component subunit alpha: SVA_2881; pyruvate dehydrogenase E1 component subunit beta: SVA_2880; dihydrolipoyl dehydrogenase: SVA_0034, SVA_2879. Alternatively: 2 Reduced ferredoxin + Acetyl-CoA + CO2 + 2 H+ <=> 2 Oxidized ferredoxin + Pyruvate + CoA (R01196, EC 1.2.7.1). Catalysed by pyruvate ferredoxin oxidoreductase alpha subunit: SVA_3226; pyruvate ferredoxin oxidoreductase beta subunit: SVA_0233, SVA_3225; pyruvate ferredoxin oxidoreductase gamma subunit: SVA_3227; pyruvate-ferredoxin/flavodoxin oxidoreductase: SVA_0234. Alternatively: Pyruvate + CoA + Oxidized flavodoxin <=> Acetyl-CoA + CO2 + Reduced flavodoxin (R10866, EC 1.2.8.1). Catalysed by pyruvate-ferredoxin/flavodoxin oxidoreductase: SVA_0234.

This pathway is Metabolic pathways - Sulfurifustis variabilis.
KEGG pathway sva01100
